Propanoate metabolism in Pseudomonas aeruginosa
Subsystem of Pseudomonas_aeruginosa_H5708_SEED_model (liaochen1988/Source_code_for_Pseudomonas_Metabolomics_Paper), a genome-scale metabolic model of Pseudomonas aeruginosa. It holds 14 reactions and 16 genes.
The model file names no subsystems; reactions are grouped by the subsystem or pathway that their identifiers have in BiGG, VMH, KEGG or MetaCyc, so a group may be only a fragment of its pathway.

reaction | equation | compartment | EC | gene rule | PMID
2S 3R 3 hydroxybutane 1 2 3 tricarboxylate pyruvate lyase succinate forming | Methylisocitrate ⇌ Pyruvate + Succinate | cytosol_0 | 4.1.3.30 | fig|287.6619.peg.4430 | -
Malonyl CoA pyruvate carboxytransferase | Pyruvate + Malonyl-CoA ⇌ Acetyl-CoA + Oxaloacetate | cytosol_0 | 2.1.3.1 | fig|287.6619.peg.445 | -
(S)-2-Methyl-3-oxopropanoyl-CoA:pyruvate carboxyltransferase | Pyruvate + D-methylmalonyl-CoA ⇌ Oxaloacetate + Propionyl-CoA | cytosol_0 | 2.1.3.1 | fig|287.6619.peg.445 | -
propanoyl CoA oxaloacetate C propanoyltransferase thioester hydrolysing 1 carboxyethyl forming | H2O + Oxaloacetate + Propionyl-CoA → CoA + H+ + 2-Methylcitrate | cytosol_0 | 2.3.3.5, 4.1.3.31 | fig|287.6619.peg.4431 | -
2-Hydroxybutane-1,2,3-tricarboxylate hydro-lyase | 2-Methylcitrate ⇌ H2O + cis-2-Methylaconitate | cytosol_0 | 4.2.1.79 | fig|287.6619.peg.4434 | -
(2S,3R)-3-Hydroxybutane-1,2,3-tricarboxylate hydro-lyase | Methylisocitrate ⇌ H2O + cis-2-Methylaconitate | cytosol_0 | 4.2.1.99 | fig|287.6619.peg.3411 or fig|287.6619.peg.3648 | -
propanoyl CoA phosphate propanoyltransferase | Phosphate + Propionyl-CoA ⇌ CoA + Propionyl phosphate | cytosol_0 | 2.3.1.-, 2.3.1.222, 2.3.1.8 | fig|287.6619.peg.4393 | -
ATP propanoate phosphotransferase | ATP + Propionate ⇌ ADP + Propionyl phosphate | cytosol_0 | 2.7.2.1, 2.7.2.15 | fig|287.6619.peg.4392 | -
Propanoate:CoA ligase (ADP-forming) | ATP + CoA + Propionate ⇌ ADP + Phosphate + Propionyl-CoA | cytosol_0 | 6.2.1.13 | unknown gene and fig|287.6619.peg.1436 | -
3 oxopropanoate NADP oxidoreductase CoA malonylating | NADP + CoA + 3-Oxopropanoate ⇌ NADPH + H+ + Malonyl-CoA | cytosol_0 | 1.2.1.-, 1.2.1.18, 1.2.1.75 | fig|287.6619.peg.1875 | -
(S)-Methylmalonyl-CoA hydrolase | H2O + D-methylmalonyl-CoA ⇌ CoA + H+ + Methylmalonate | cytosol_0 | 3.1.2.17 | fig|287.6619.peg.5867 or fig|287.6619.peg.1260 or fig|287.6619.peg.2346 | -
Propane-1,3-diol:NAD+ 1-oxidoreductase | NADH + H+ + Propanal ⇌ NAD + Optal | cytosol_0 | 1.1.1.1, 1.1.1.202 | fig|287.6619.peg.2923 | -
2-Hydroxybutyrate:NAD+ oxidoreductase | NAD + 2-Hydroxybutyrate ⇌ NADH + H+ + 2-Oxobutyrate | cytosol_0 | 1.1.1.27 | fig|287.6619.peg.5080 or fig|287.6619.peg.2745 | -
propanoyl CoA formate C propanoyltransferase | CoA + 2-Oxobutyrate → Formate + Propionyl-CoA | cytosol_0 | 2.3.1.-, 2.3.1.54 | unknown gene | -

Genes: fig|287.6619.peg.445, fig|287.6619.peg.4431, fig|287.6619.peg.4430, fig|287.6619.peg.1875, fig|287.6619.peg.4393, fig|287.6619.peg.1436, fig|287.6619.peg.4434, fig|287.6619.peg.4392, fig|287.6619.peg.3411, fig|287.6619.peg.3648, fig|287.6619.peg.5867, fig|287.6619.peg.1260, fig|287.6619.peg.2346, fig|287.6619.peg.2923, fig|287.6619.peg.5080, fig|287.6619.peg.2745